A KEGG organism pathway
Organism: Klebsiella pneumoniae PMK1 (Prokaryotes > Bacteria > Enterobacteria > Klebsiella) (part 7 of 11)
Projected from a reference pathway through KEGG orthologs, so not all of it need apply to this organism.

Reaction sequence 101
Step 2: (R)-2-Methylmalate <=> 2-Methylmaleate. (R)-2-Methylmalate <=> 2-Methylmaleate + H2O (R03896, EC 4.2.1.35). Catalysed by 3-isopropylmalate/(R)-2-methylmalate dehydratase large subunit: leuC; 3-isopropylmalate/(R)-2-methylmalate dehydratase small subunit: leuD1.
Step 3: 2-Methylmaleate <=> D-erythro-3-Methylmalate. 2-Methylmaleate + H2O <=> D-erythro-3-Methylmalate (R03898, EC 4.2.1.35). Catalysed by 3-isopropylmalate/(R)-2-methylmalate dehydratase large subunit: leuC; 3-isopropylmalate/(R)-2-methylmalate dehydratase small subunit: leuD1.
Step 4: D-erythro-3-Methylmalate <=> 2-Oxobutanoate. 2-Oxobutanoate + CO2 + NADH + H+ <=> D-erythro-3-Methylmalate + NAD+ (R00994, EC 1.1.1.85). Catalysed by 3-isopropylmalate dehydrogenase: leuB.

Reaction sequence 102 (genes listed for only part of it)
Step 1: GMP <=> Guanosine. GMP + H2O <=> Guanosine + Orthophosphate (R01227, EC 3.1.3.5, 3.1.3.-). Catalysed by 5'-nucleotidase: nagD; 5'/3'-nucleotidase: surE_1, surE_2; 5'-nucleotidase / UDP-sugar diphosphatase: yfkN_2; GMP/IMP 5'-nucleotidase: yrfG.
Step 2: Guanosine <=> Guanine. Guanosine + Orthophosphate <=> Guanine + alpha-D-Ribose 1-phosphate (R02147, EC 2.4.2.1). Catalysed by purine-nucleoside phosphorylase: deoD; purine-nucleoside/S-methyl-5'-thioadenosine phosphorylase / adenosine deaminase: yfiH_1, yfiH_2; purine/pyrimidine-nucleoside phosphorylase: PMK1_02663.
Step 3: Guanine <=> Xanthine. Guanine + H2O <=> Xanthine + Ammonia (R01676, EC 3.5.4.3). Catalysed by guanine deaminase: guaD_1 (PMK1_00230), guaD_2 (PMK1_04131).
Step 4: Xanthine <=> Urate. Reaction R02103 or R02107. No gene is listed for this step.

Reaction sequence 103 (genes listed for only part of it)
Step 1: Toluene <=> Benzyl alcohol. Reaction R02550. No gene is listed for this step.
Step 2: Benzyl alcohol <=> Benzaldehyde. Benzyl alcohol + NAD+ <=> Benzaldehyde + NADH + H+ (R01763, EC 1.1.1.90). Catalysed by aryl-alcohol dehydrogenase: xylB_3.
Step 3: Benzaldehyde <=> Benzoate. Benzaldehyde + NAD+ + H2O <=> Benzoate + NADH + H+ (R01419, EC 1.2.1.28). Catalysed by benzaldehyde dehydrogenase (NAD): vdh.

Reaction sequence 104 (genes listed for only part of it)
Step 1: Sedoheptulose 7-phosphate <=> D-glycero-alpha-D-manno-Heptose 7-phosphate (R09769, EC 5.3.1.28). Catalysed by D-sedoheptulose 7-phosphate isomerase: gmhA.
Step 2: D-glycero-alpha-D-manno-Heptose 7-phosphate <=> D-glycero-alpha-D-manno-Heptose 1,7-bisphosphate. Reaction R09770. No gene is listed for this step.
Step 3: D-glycero-alpha-D-manno-Heptose 1,7-bisphosphate <=> D-glycero-alpha-D-manno-Heptose 1-phosphate. D-glycero-alpha-D-manno-Heptose 1,7-bisphosphate + H2O <=> D-glycero-alpha-D-manno-Heptose 1-phosphate + Orthophosphate (R09771, EC 3.1.3.83). Catalysed by D-glycero-D-manno-heptose 1,7-bisphosphate phosphatase: gmhB.
Step 4: D-glycero-alpha-D-manno-Heptose 1-phosphate <=> GDP-D-glycero-alpha-D-manno-heptose. Reaction R09772. No gene is listed for this step.

Further reactions
  3-Hydroxypropionyl-CoA <=> Propenoyl-CoA. 3-Hydroxypropionyl-CoA <=> Propenoyl-CoA + H2O (R03045, EC 4.2.1.17). Catalysed by enoyl-CoA hydratase: paaF; 3-hydroxyacyl-CoA dehydrogenase / enoyl-CoA hydratase / 3-hydroxybutyryl-CoA epimerase: fadJ; 3-hydroxyacyl-CoA dehydrogenase / enoyl-CoA hydratase / 3-hydroxybutyryl-CoA epimerase / enoyl-CoA isomerase: fadB.
  Propenoyl-CoA <=> Propanoyl-CoA. Propanoyl-CoA + NADP+ <=> Propenoyl-CoA + NADPH + H+ (R00919, EC 1.3.1.-). Catalysed by acrylyl-CoA reductase (NADPH): acuI (PMK1_04806).
  2-Hydroxymuconate <=> gamma-Oxalocrotonate (R03966, EC 5.3.2.6). Catalysed by 4-oxalocrotonate tautomerase: pptA (PMK1_04235).
  2-Hydroxy-5-methyl-cis,cis-muconate <=> 2-Oxo-5-methyl-cis-muconate (R05389, EC 5.3.2.6). Catalysed by 4-oxalocrotonate tautomerase: pptA.
  Propanal <=> Propanoyl-CoA. Propanal + NAD+ + CoA <=> Propanoyl-CoA + NADH + H+ (R09097, EC 1.2.1.87). Catalysed by propionaldehyde dehydrogenase: adhE_2 (PMK1_00697).
  3-Oxo-OPC8-CoA <=> OPC6-CoA. OPC6-CoA + Acetyl-CoA <=> CoA + 3-Oxo-OPC8-CoA (R07891, EC 2.3.1.16). Catalysed by acetyl-CoA acyltransferase: fadI, fadA.
  3-Oxo-OPC6-CoA <=> OPC4-CoA. OPC4-CoA + Acetyl-CoA <=> CoA + 3-Oxo-OPC6-CoA (R07895, EC 2.3.1.16). Catalysed by acetyl-CoA acyltransferase: fadI, fadA.
  3-Oxo-OPC4-CoA <=> (+)-7-Isojasmonic acid CoA. (+)-7-Isojasmonic acid CoA + Acetyl-CoA <=> CoA + 3-Oxo-OPC4-CoA (R07899, EC 2.3.1.16). Catalysed by acetyl-CoA acyltransferase: fadI, fadA.
  2-Oxoglutarate <=> L-Glutamate. L-Glutamate + NADP+ + H2O <=> 2-Oxoglutarate + Ammonia + NADPH + H+ (R00248, EC 1.4.1.13, 1.4.1.3, 1.4.1.4). Catalysed by glutamate dehydrogenase (NAD(P)+): gdhA_2 (PMK1_03810); glutamate dehydrogenase (NADP+): gdhA_1 (PMK1_03589); glutamate synthase (NADPH) large chain: gltB (PMK1_01132); glutamate synthase (NADPH) small chain: gltD_2 (PMK1_01133).
  trans-Anhydromevalonate 5-phosphate <=> Isopentenyl phosphate. trans-Anhydromevalonate 5-phosphate <=> Isopentenyl phosphate + CO2 (R12895, EC 4.1.1.126). Catalysed by flavin prenyltransferase: pad1_1, pad1_2, bsdB.
  2-Phosphoglycolate <=> Glycolate. 2-Phosphoglycolate + H2O <=> Glycolate + Orthophosphate (R01334, EC 3.1.3.18). Catalysed by phosphoglycolate phosphatase: gph (PMK1_01261).
  Glyoxylate + L-Glutamate <=> 2-Oxoglutarate + Glycine. Glycine + 2-Oxoglutarate <=> Glyoxylate + L-Glutamate (R00372, EC 2.6.1.-). Catalysed by 2-aminoadipate transaminase: lysN_1.
  Glyoxylate <=> Glycine. L-Alanine + Glyoxylate <=> Pyruvate + Glycine (R00369, EC 2.6.1.-). Catalysed by 2-aminoadipate transaminase: lysN_1.
  Hydroxypyruvate <=> D-Glycerate. D-Glycerate + NADP+ <=> Hydroxypyruvate + NADPH + H+ (R01392, EC 1.1.1.79, 1.1.1.81). Catalysed by glyoxylate/hydroxypyruvate/2-ketogluconate reductase: ghrB; glyoxylate/hydroxypyruvate reductase: ghrA_1, ghrA_2.
  Uridine <=> alpha-D-Ribose 1-phosphate. Uridine + Orthophosphate <=> Uracil + alpha-D-Ribose 1-phosphate (R01876, EC 2.4.2.2, 2.4.2.3). Catalysed by uridine phosphorylase: udp (PMK1_01814); purine/pyrimidine-nucleoside phosphorylase: PMK1_02663.
  D-Ribulose 1-phosphate <=> Glycerone phosphate. D-Ribulose 1-phosphate <=> Glycerone phosphate + Glycolaldehyde (R12696, EC 4.1.2.17). Catalysed by L-fuculose-phosphate aldolase: fucA_1 (PMK1_00634).
  D-Xylulose <=> D-Xylulose 5-phosphate. ATP + D-Xylulose <=> ADP + D-Xylulose 5-phosphate (R01639, EC 2.7.1.17). Catalysed by xylulokinase: xylB_1 (PMK1_00029), xylB_2 (PMK1_01430).
  Coproporphyrin III <=> Fe-coproporphyrin III. Fe-coproporphyrin III + 2 H+ <=> Coproporphyrin III + Fe2+ (R11329, EC 4.99.1.9). Catalysed by protoporphyrin/coproporphyrin ferrochelatase: hemH.
  L-Leucine <=> 4-Methyl-2-oxopentanoate. L-Leucine + 2-Oxoglutarate <=> 4-Methyl-2-oxopentanoate + L-Glutamate (R01090, EC 2.6.1.42). Catalysed by branched-chain amino acid aminotransferase: ilvE.
  Oxaloacetate <=> L-Aspartate. L-Aspartate + 2-Oxoglutarate <=> Oxaloacetate + L-Glutamate (R00355, EC 2.6.1.1). Catalysed by aspartate aminotransferase: aspC.
  Pyruvate <=> L-Alanine. L-Alanine + 2-Oxoglutarate <=> Pyruvate + L-Glutamate (R00258, EC 2.6.1.2). Catalysed by alanine-synthesizing transaminase: alaA (PMK1_00178).
  N-Acetyl-L-citrulline <=> L-Citrulline. N-Acetyl-L-citrulline + H2O <=> Acetate + L-Citrulline (R09107, EC 3.5.1.16). Catalysed by acetylornithine deacetylase: argE.
  Anthraniloyl-CoA <=> 2-Methylquinolin-4-ol. Anthraniloyl-CoA + 2 Malonyl-CoA <=> 2-Methylquinolin-4-ol + 3 CO2 + 3 CoA (R12049, EC 2.3.1.-). Catalysed by acyl carrier protein: acpP (PMK1_03431).
  Indoleglycerol phosphate <=> Indole. Indoleglycerol phosphate <=> Indole + D-Glyceraldehyde 3-phosphate (R02340, EC 4.2.1.20). Catalysed by tryptophan synthase alpha chain: trpA; tryptophan synthase beta chain: trpB.
  Acetate <=> Acetyl-CoA. ATP + Acetate + CoA <=> AMP + Diphosphate + Acetyl-CoA (R00235, EC 6.2.1.1). Catalysed by acetyl-CoA synthetase: acs (PMK1_01951).
  L-Gulonate <=> L-Gulono-1,4-lactone. L-Gulono-1,4-lactone + H2O <=> L-Gulonate (R02933, EC 3.1.1.17). Catalysed by gluconolactonase: gnl (PMK1_01487).
  CO2 <=> Formate. CO2 + Hydrogen <=> Formate (R12754, EC 1.17.98.5). Catalysed by formate dehydrogenase (hydrogenase) / hydrogen-dependent carbon dioxide reductase: fdhF_1 (PMK1_01954), fdhF_2 (PMK1_01955), fdhF_4 (PMK1_04454).
  5,10-Methylenetetrahydrofolate <=> 5-Methyltetrahydrofolate. 5-Methyltetrahydrofolate + NAD+ <=> 5,10-Methylenetetrahydrofolate + NADH + H+ (R07168, EC 1.5.1.54). Catalysed by methylenetetrahydrofolate reductase (NADH): metF (PMK1_01729).
  Thiamin monophosphate <=> Thiamine. Thiamin monophosphate + H2O <=> Thiamine + Orthophosphate (R02135, EC 3.1.3.1, 3.1.3.100). Catalysed by alkaline phosphatase: phoA; ribosome biogenesis GTPase / thiamine phosphate phosphatase: rsgA (PMK1_02028).
  3-Ureidopropionate <=> beta-Alanine. 3-Ureidopropionate + H2O <=> beta-Alanine + CO2 + Ammonia (R00905, EC 3.5.1.6). Catalysed by beta-ureidopropionase / N-carbamoyl-L-amino-acid hydrolase: amaB_1 (PMK1_03298).
  (R)-3-Ureidoisobutyrate <=> (R)-3-Amino-2-methylpropanoate. (R)-3-Ureidoisobutyrate + H2O <=> (R)-3-Amino-2-methylpropanoate + CO2 + Ammonia (R04666, EC 3.5.1.6). Catalysed by beta-ureidopropionase / N-carbamoyl-L-amino-acid hydrolase: amaB_1.
  L-Threonine <=> 2-Oxobutanoate. L-Threonine <=> 2-Oxobutanoate + Ammonia (R00996, EC 4.3.1.19). Catalysed by threonine dehydratase: ilvA (PMK1_01758), tdcB (PMK1_04656).
  7,8-Dihydroneopterin 3'-triphosphate <=> 6-Pyruvoyltetrahydropterin. 7,8-Dihydroneopterin 3'-triphosphate <=> 6-Pyruvoyltetrahydropterin + Triphosphate (R04286, EC 4.2.3.12). Catalysed by 6-pyruvoyltetrahydropterin/6-carboxytetrahydropterin synthase: queD.
  Ammonia <=> L-Glutamine. ATP + L-Glutamate + Ammonia <=> ADP + Orthophosphate + L-Glutamine (R00253, EC 6.3.1.2). Catalysed by glutamine synthetase: glnA (PMK1_01673).
  (2R)-3-Sulfolactate <=> 3-Sulfopyruvate. (2R)-3-Sulfolactate + NAD+ <=> 3-Sulfopyruvate + NADH + H+ (R07136, EC 1.1.1.37). Catalysed by malate dehydrogenase: mdh_1.
  L-Aspartate 4-semialdehyde <=> L-2,4-Diaminobutanoate. L-Glutamate + L-Aspartate 4-semialdehyde <=> 2-Oxoglutarate + L-2,4-Diaminobutanoate (R06977, EC 2.6.1.76). Catalysed by diaminobutyrate-2-oxoglutarate transaminase: dat (PMK1_04141).
  3-Oxopropanoate <=> Acetyl-CoA. 3-Oxopropanoate + CoA + NAD+ <=> Acetyl-CoA + CO2 + NADH + H+ (R00705, EC 1.2.1.18, 1.2.1.27). Catalysed by malonate-semialdehyde dehydrogenase (acetylating) / methylmalonate-semialdehyde dehydrogenase: iolA (PMK1_02138).
  3-Oxopropanoate <=> Acetyl-CoA. 3-Oxopropanoate + CoA + NADP+ <=> Acetyl-CoA + CO2 + NADPH + H+ (R00706, EC 1.2.1.18). Catalysed by malonate-semialdehyde dehydrogenase (acetylating) / methylmalonate-semialdehyde dehydrogenase: iolA.
  O-Phospho-L-homoserine <=> L-Threonine. O-Phospho-L-homoserine + H2O <=> L-Threonine + Orthophosphate (R01466, EC 4.2.3.1). Catalysed by threonine synthase: thrC (PMK1_02323).
  Reduced FMN <=> FMN. Reduced FMN + NAD+ <=> FMN + NADH + H+ (R05705, EC 1.5.1.36, 1.5.1.41). Catalysed by flavin reductase (NADH): hpaC (PMK1_02238); NAD(P)H-flavin reductase: fre (PMK1_01825).
  Acetoacetate <=> (R)-3-Hydroxybutanoate. (R)-3-Hydroxybutanoate + NAD+ <=> Acetoacetate + NADH + H+ (R01361, EC 1.1.1.30). Catalysed by 3-hydroxybutyrate dehydrogenase: bdhA (PMK1_04419).
  1-Dephospho-KDO2-lipid A <=> 1-PEtN-KDO2-lipid A. Phosphatidylethanolamine + 1-Dephospho-KDO2-lipid A <=> Diacylglycerol + 1-PEtN-KDO2-lipid A (R12202, EC 2.7.8.43). Catalysed by lipid A ethanolaminephosphotransferase: eptA (PMK1_03140).
  L-Serine <=> Pyruvate. L-Serine <=> Pyruvate + Ammonia (R00220, EC 4.3.1.17, 4.3.1.19). Catalysed by L-serine dehydratase: sdaB (PMK1_00621), sdaA (PMK1_04692); threonine dehydratase: ilvA, tdcB.
  8-Amino-7-(carboxyamino)nonanoate <=> Dethiobiotin. 8-Amino-7-(carboxyamino)nonanoate + ATP <=> Dethiobiotin + ADP + Orthophosphate (R12934, EC 6.3.3.3). Catalysed by dethiobiotin synthetase: bioD1_1, bioD1_2.
  Decaprenol phosphate + UDP-N-acetyl-D-glucosamine <=> GlcNAc-pyrophosphoryldecaprenol. UDP-N-acetyl-D-glucosamine + Decaprenol phosphate <=> UMP + GlcNAc-pyrophosphoryldecaprenol (R12075, EC 2.7.8.35). Catalysed by UDP-GlcNAc:undecaprenyl-phosphate/decaprenyl-phosphate GlcNAc-1-phosphate transferase: wecA (PMK1_01771).
  1D-myo-Inositol 3-phosphate <=> myo-Inositol. 1D-myo-Inositol 3-phosphate + H2O <=> myo-Inositol + Orthophosphate (R01187, EC 3.1.3.25). Catalysed by myo-inositol-1(or 4)-monophosphatase: suhB_1 (PMK1_00362), suhB_2 (PMK1_01927), suhB_3 (PMK1_02962).
  Glycerone <=> Glycerone phosphate. ATP + Glycerone <=> ADP + Glycerone phosphate (R01011, EC 2.7.1.29). Catalysed by glycerone kinase: dhaK_2 (PMK1_01016).
  6-Phospho-D-gluconate <=> 2-Dehydro-3-deoxy-6-phospho-D-gluconate. 6-Phospho-D-gluconate <=> 2-Dehydro-3-deoxy-6-phospho-D-gluconate + H2O (R02036, EC 4.2.1.12). Catalysed by phosphogluconate dehydratase: edd (PMK1_04728).
  (S)-Malate <=> Pyruvate + CO2. (S)-Malate + NADP+ <=> Pyruvate + CO2 + NADPH + H+ (R00216, EC 1.1.1.40). Catalysed by malate dehydrogenase (oxaloacetate-decarboxylating)(NADP+): maeB (PMK1_00294).
  sn-Glycerol 3-phosphate <=> 1-Acyl-sn-glycerol 3-phosphate. sn-Glycerol 3-phosphate + Acyl-CoA <=> 1-Acyl-sn-glycerol 3-phosphate + CoA (R00851, EC 2.3.1.15). Catalysed by glycerol-3-phosphate O-acyltransferase: plsB (PMK1_01903).
  1-Acyl-sn-glycerol 3-phosphate <=> Phosphatidate. Phosphatidate + CoA <=> 1-Acyl-sn-glycerol 3-phosphate + Acyl-CoA (R02241, EC 2.3.1.51). Catalysed by 1-acyl-sn-glycerol-3-phosphate acyltransferase: plsC (PMK1_00910).
  (S)-1-Pyrroline-5-carboxylate <=> L-Proline. L-Proline + NAD+ <=> (S)-1-Pyrroline-5-carboxylate + NADH + H+ (R01248, EC 1.5.1.2). Catalysed by pyrroline-5-carboxylate reductase: proC.
  3-(Methylthio)propanoate <=> 3-(Methylthio)propanoyl-CoA. ATP + 3-(Methylthio)propanoate + CoA <=> AMP + Diphosphate + 3-(Methylthio)propanoyl-CoA (R10820, EC 6.2.1.44). Catalysed by 3-(methylthio)propionyl---CoA ligase: PMK1_03467.
  1,6-Anhydro-N-acetyl-beta-muramate <=> N-Acetylmuramic acid 6-phosphate. ATP + 1,6-Anhydro-N-acetyl-beta-muramate + H2O <=> ADP + N-Acetylmuramic acid 6-phosphate (R12755, EC 2.7.1.170). Catalysed by anhydro-N-acetylmuramic acid kinase: anmK (PMK1_04320).
  Prephenate <=> L-Arogenate. Oxaloacetate + L-Arogenate <=> L-Aspartate + Prephenate (R01731, EC 2.6.1.57). Catalysed by aromatic-amino-acid transaminase: tyrB_1, tyrB_2.
  alpha-D-Glucose 6-phosphate <=> D-Glucose 1-phosphate. D-Glucose 1-phosphate <=> alpha-D-Glucose 6-phosphate (R00959, EC 5.4.2.2). Catalysed by phosphoglucomutase: pgm.
  Pectin <=> Pectate. Pectin + n H2O <=> n Methanol + Pectate (R02362, EC 3.1.1.11). Catalysed by pectinesterase: ybhC (PMK1_03122).
  L-Ornithine <=> D-Ornithine (R00672, EC 5.1.1.10). Catalysed by amino-acid racemase: PMK1_00735.
  L-Arogenate <=> L-Phenylalanine. L-Arogenate <=> L-Phenylalanine + H2O + CO2 (R00691, EC 4.2.1.51, 4.2.1.91). Catalysed by cyclohexadienyl dehydratase: pheC; chorismate mutase / prephenate dehydratase: pheA.
  N-Acetyl-D-glucosamine <=> N-Acetyl-D-glucosamine 6-phosphate. ATP + N-Acetyl-D-glucosamine <=> ADP + N-Acetyl-D-glucosamine 6-phosphate (R01201, EC 2.7.1.59). Catalysed by N-acetylglucosamine kinase: nagK (PMK1_03455).
  L-Ornithine <=> Putrescine. L-Ornithine <=> Putrescine + CO2 (R00670, EC 4.1.1.17). Catalysed by ornithine decarboxylase: speC (PMK1_00871).
  Nitrate <=> Nitrite. Nitrate + Hydroquinone <=> Nitrite + Quinone + H2O (R09497, EC 1.7.5.1). Catalysed by nitrate reductase / nitrite oxidoreductase, alpha subunit: narZ, narG; nitrate reductase / nitrite oxidoreductase, beta subunit: narY, narH; nitrate reductase gamma subunit: narV, narI.
  UDP-glucuronate <=> UDP-D-galacturonate (R01385, EC 5.1.3.6). Catalysed by UDP-glucuronate 4-epimerase: PMK1_04933.
  UDP-alpha-D-galactose <=> UDP-alpha-D-galactofuranose (R00505, EC 5.4.99.9). Catalysed by UDP-galactopyranose mutase: rfbD (PMK1_04929).
  Hexadecanoic acid <=> Palmitoyl-CoA. ATP + Hexadecanoic acid + CoA <=> AMP + Palmitoyl-CoA + Diphosphate (R01280, EC 6.2.1.3). Catalysed by long-chain-fatty-acid---CoA ligase: fadD (PMK1_04684).
  Ubiquinone + NADH + H+ => Ubiquinol + NAD+. Ubiquinone + NADH + H+ + 4 H+ <=> Ubiquinol + NAD+ + 4 H+ (R11945, EC 7.1.1.2). Catalysed by NADH-quinone oxidoreductase subunit A: ndhC (PMK1_00176); NADH-quinone oxidoreductase subunit B: nuoB (PMK1_00175); NADH-quinone oxidoreductase subunit E: nuoE (PMK1_00173); NADH-quinone oxidoreductase subunit F: nuoF (PMK1_00172); NADH-quinone oxidoreductase subunit G: nuoG (PMK1_00171); NADH-quinone oxidoreductase subunit H: nuoH (PMK1_00170); NADH-quinone oxidoreductase subunit I: nuoI_1 (PMK1_00169); NADH-quinone oxidoreductase subunit J: nuoJ (PMK1_00168); NADH-quinone oxidoreductase subunit K: nuoK (PMK1_00167); NADH-quinone oxidoreductase subunit L: nuoL (PMK1_00166); NADH-quinone oxidoreductase subunit M: nuoM (PMK1_00165); NADH-quinone oxidoreductase subunit N: nuoN (PMK1_00164); NADH-quinone oxidoreductase subunit C/D: nuoC (PMK1_00174).
  D-Ribose 5-phosphate <=> 5-Phospho-alpha-D-ribose 1-diphosphate. ATP + D-Ribose 5-phosphate <=> AMP + 5-Phospho-alpha-D-ribose 1-diphosphate (R01049, EC 2.7.6.1). Catalysed by ribose-phosphate pyrophosphokinase: prs (PMK1_04605).
  2-Oxoadipate <=> Glutaryl-CoA. 2-Oxoadipate + CoA + NAD+ <=> Glutaryl-CoA + CO2 + NADH + H+ (R01933, EC 1.2.1.-). Catalysed by dihydrolipoyl dehydrogenase: lpdA, lpd; 2-oxoglutarate dehydrogenase E2 component (dihydrolipoamide succinyltransferase): sucB.
  3-Dehydroshikimate <=> 3,4-Dihydroxybenzoate. 3-Dehydroshikimate <=> 3,4-Dihydroxybenzoate + H2O (R01627, EC 4.2.1.118). Catalysed by 3-dehydroshikimate dehydratase: hpd (PMK1_04494).
  Malonyl-[acyl-carrier protein] + Hexadecanoyl-[acp] <=> 3-Oxostearoyl-[acp]. Hexadecanoyl-[acp] + Malonyl-[acyl-carrier protein] <=> 3-Oxostearoyl-[acp] + Acyl-carrier protein + CO2 (R07762, EC 2.3.1.179, 2.3.1.41). Catalysed by 3-oxoacyl-[acyl-carrier-protein] synthase I: fabB; 3-oxoacyl-[acyl-carrier-protein] synthase II: fabF_1, fabF_2.
  3-Oxostearoyl-[acp] <=> (3R)-3-Hydroxyoctadecanoyl-[acyl-carrier protein]. 3-Oxostearoyl-[acp] + NADPH + H+ <=> (3R)-3-Hydroxyoctadecanoyl-[acyl-carrier protein] + NADP+ (R07763, EC 1.1.1.100). Catalysed by 3-oxoacyl-[acyl-carrier protein] reductase: fabG_4, bdcA_1, fabG_9, fabG_12.
  (3R)-3-Hydroxyoctadecanoyl-[acyl-carrier protein] <=> (2E)-Octadecenoyl-[acp]. (3R)-3-Hydroxyoctadecanoyl-[acyl-carrier protein] <=> (2E)-Octadecenoyl-[acp] + H2O (R07764, EC 2.3.1.-, 4.2.1.-). Catalysed by 3-hydroxyacyl-[acyl-carrier-protein] dehydratase: fabZ.
  (2E)-Octadecenoyl-[acp] <=> Octadecanoyl-[acyl-carrier protein]. (2E)-Octadecenoyl-[acp] + NADH + H+ <=> Octadecanoyl-[acyl-carrier protein] + NAD+ (R07765, EC 1.3.1.9). Catalysed by enoyl-[acyl-carrier protein] reductase I: fabI.
  Octanoic acid <=> [Lipoyl-carrier protein E2]-N6-octanoyl-L-lysine. ATP + Octanoic acid + Lipoyl-carrier protein E2 <=> [Lipoyl-carrier protein E2]-N6-octanoyl-L-lysine + AMP + Diphosphate (R12429, EC 6.3.1.20). Catalysed by lipoate---protein ligase: lplA (PMK1_02304).
  Retinol <=> Retinal. Retinol + NAD+ <=> Retinal + NADH + H+ (R02124, EC 1.1.1.1). Catalysed by alcohol dehydrogenase: adh (PMK1_04035); S-(hydroxymethyl)glutathione dehydrogenase / alcohol dehydrogenase: frmA (PMK1_04295), frmA (PMK1_a00028); alcohol dehydrogenase, propanol-preferring: adhP (PMK1_04195).
  CoA <=> Acyl-carrier protein. CoA + Apo-[acyl-carrier protein] <=> Adenosine 3',5'-bisphosphate + Acyl-carrier protein (R01625, EC 2.7.8.7). Catalysed by holo-[acyl-carrier protein] synthase: acpS (PMK1_00385); enterobactin synthetase component D / holo-[acyl-carrier protein] synthase: PMK1_02932.
  Acyl-carrier protein <=> Pantetheine 4'-phosphate. Acyl-carrier protein + H2O <=> Pantetheine 4'-phosphate + Apo-[acyl-carrier protein] (R01623, EC 3.1.4.14). Catalysed by acyl carrier protein phosphodiesterase: acpH (PMK1_02684).
  Pantetheine 4'-phosphate <=> Dephospho-CoA. Dephospho-CoA + H2O <=> Pantetheine 4'-phosphate + AMP (R03036, EC 3.6.1.9). Catalysed by nucleoside triphosphate diphosphatase: mazG (PMK1_00606).
  Acetoacetyl-CoA <=> Acetoacetate. Succinyl-CoA + Acetoacetate <=> Succinate + Acetoacetyl-CoA (R00410, EC 2.8.3.5). Catalysed by 3-oxoacid CoA-transferase subunit A: scoA (PMK1_04414); 3-oxoacid CoA-transferase subunit B: scoB (PMK1_04415).
  Acetoacetyl-CoA <=> (S)-3-Hydroxybutanoyl-CoA. (S)-3-Hydroxybutanoyl-CoA + NADP+ <=> Acetoacetyl-CoA + NADPH + H+ (R01976, EC 1.1.1.157). Catalysed by 3-hydroxybutyryl-CoA dehydrogenase: paaH, mmgB.
  (S)-3-Hydroxybutanoyl-CoA <=> (R)-3-Hydroxybutanoyl-CoA (R03276, EC 5.1.2.3). Catalysed by 3-hydroxyacyl-CoA dehydrogenase / enoyl-CoA hydratase / 3-hydroxybutyryl-CoA epimerase: fadJ; 3-hydroxyacyl-CoA dehydrogenase / enoyl-CoA hydratase / 3-hydroxybutyryl-CoA epimerase / enoyl-CoA isomerase: fadB.
  3-Oxopropanoate <=> beta-Alanine. beta-Alanine + 2-Oxoglutarate <=> 3-Oxopropanoate + L-Glutamate (R00908, EC 2.6.1.19, 2.6.1.55). Catalysed by 4-aminobutyrate aminotransferase: puuE; 4-aminobutyrate aminotransferase / (S)-3-amino-2-methylpropionate transaminase / 5-aminovalerate transaminase: gabT; taurine---2-oxoglutarate transaminase: tpa (PMK1_02904).
  Propanoyl-CoA <=> Propanoyl phosphate. Propanoyl-CoA + Orthophosphate <=> Propanoyl phosphate + CoA (R00921, EC 2.3.1.222, 2.3.1.8). Catalysed by phosphate acetyltransferase: pta; phosphate propanoyltransferase: pduL (PMK1_00693).
  Propanoyl-CoA <=> 2-Methylacetoacetyl-CoA. Propanoyl-CoA + Acetyl-CoA <=> CoA + 2-Methylacetoacetyl-CoA (R00927, EC 2.3.1.16). Catalysed by acetyl-CoA acyltransferase: fadI, fadA.
  2,5-Dichloro-4-oxohex-2-enedioate <=> 2,5-Dichloro-carboxymethylenebut-2-en-4-olide. 2,5-Dichloro-carboxymethylenebut-2-en-4-olide + H2O <=> 2,5-Dichloro-4-oxohex-2-enedioate (R06835, EC 3.1.1.45). Catalysed by carboxymethylenebutenolidase: clcD_1 (PMK1_00896), clcD_2 (PMK1_01813).
  Fumarate <=> L-Aspartate. L-Aspartate <=> Fumarate + Ammonia (R00490, EC 4.3.1.1). Catalysed by aspartate ammonia-lyase: aspA (PMK1_01999).
  L-Glutamate <=> L-Glutamine. L-Glutamine + H2O <=> L-Glutamate + Ammonia (R00256, EC 3.5.1.2, 6.3.5.5). Catalysed by glutaminase: glsA2 (PMK1_03965); carbamoyl-phosphate synthase large subunit: carB; carbamoyl-phosphate synthase small subunit: carA.
  2-Oxoglutaramate <=> 2-Oxoglutarate. 2-Oxoglutaramate + H2O <=> 2-Oxoglutarate + Ammonia (R00269, EC 3.5.1.3). Catalysed by omega-amidase: ramA_1 (PMK1_02539).
  L-Glutamate <=> D-Glutamate (R00260, EC 5.1.1.3). Catalysed by glutamate racemase: murI (PMK1_01746).
  2-Oxoglutarate <=> L-Glutamate. 2 L-Glutamate + NADP+ <=> L-Glutamine + 2-Oxoglutarate + NADPH + H+ (R00114, EC 1.4.1.13). Catalysed by glutamate synthase (NADPH) large chain: gltB; glutamate synthase (NADPH) small chain: gltD_2.
  L-Glutamate <=> (S)-1-Pyrroline-5-carboxylate. (S)-1-Pyrroline-5-carboxylate + NAD+ + 2 H2O <=> L-Glutamate + NADH + H+ (R00707, EC 1.2.1.88). Catalysed by RHH-type transcriptional regulator, proline utilization regulon repressor / proline dehydrogenase / delta 1-pyrroline-5-carboxylate dehydrogenase: putA.
  2-Oxoglutarate <=> L-Glutamate. L-Glutamate + NAD+ + H2O <=> 2-Oxoglutarate + Ammonia + NADH + H+ (R00243, EC 1.4.1.3). Catalysed by glutamate dehydrogenase (NAD(P)+): gdhA_2.
  2-Hydroxy-3-oxopropanoate <=> 2-Dehydro-3-deoxy-D-glucarate. 2-Hydroxy-3-oxopropanoate + Pyruvate <=> 2-Dehydro-3-deoxy-D-glucarate (R03277, EC 4.1.2.20). Catalysed by 2-dehydro-3-deoxyglucarate aldolase: garL (PMK1_01058).
  Glyoxylate <=> Glycolate. Glycolate + NADP+ <=> Glyoxylate + NADPH + H+ (R00465, EC 1.1.1.79). Catalysed by glyoxylate/hydroxypyruvate/2-ketogluconate reductase: ghrB; glyoxylate/hydroxypyruvate reductase: ghrA_1, ghrA_2.
  (4R)-4-Hydroxy-2-oxoglutarate <=> L-erythro-4-Hydroxyglutamate. L-erythro-4-Hydroxyglutamate + 2-Oxoglutarate <=> (4R)-4-Hydroxy-2-oxoglutarate + L-Glutamate (R05052, EC 2.6.1.1). Catalysed by aspartate aminotransferase: aspC.
  L-erythro-4-Hydroxyglutamate <=> L-1-Pyrroline-3-hydroxy-5-carboxylate. L-1-Pyrroline-3-hydroxy-5-carboxylate + NAD+ + 2 H2O <=> L-erythro-4-Hydroxyglutamate + NADH + H+ (R04444, EC 1.2.1.88). Catalysed by RHH-type transcriptional regulator, proline utilization regulon repressor / proline dehydrogenase / delta 1-pyrroline-5-carboxylate dehydrogenase: putA.
  L-erythro-4-Hydroxyglutamate <=> L-1-Pyrroline-3-hydroxy-5-carboxylate. L-1-Pyrroline-3-hydroxy-5-carboxylate + NADP+ + 2 H2O <=> L-erythro-4-Hydroxyglutamate + NADPH + H+ (R04445, EC 1.2.1.88). Catalysed by RHH-type transcriptional regulator, proline utilization regulon repressor / proline dehydrogenase / delta 1-pyrroline-5-carboxylate dehydrogenase: putA.
  L-erythro-4-Hydroxyglutamate <=> L-4-Hydroxyglutamate semialdehyde. L-erythro-4-Hydroxyglutamate + NADH + H+ <=> L-4-Hydroxyglutamate semialdehyde + NAD+ + H2O (R05051, EC 1.2.1.88). Catalysed by RHH-type transcriptional regulator, proline utilization regulon repressor / proline dehydrogenase / delta 1-pyrroline-5-carboxylate dehydrogenase: putA.
  Glycolaldehyde <=> Glycolate. Glycolaldehyde + NAD+ + H2O <=> Glycolate + NADH + H+ (R01333, EC 1.2.1.21). Catalysed by lactaldehyde dehydrogenase / glycolaldehyde dehydrogenase: aldA (PMK1_03819).
  Pyridoxine <=> Pyridoxine phosphate. ATP + Pyridoxine <=> ADP + Pyridoxine phosphate (R01909, EC 2.7.1.35). Catalysed by pyridoxine kinase: pdxK (PMK1_00263), pdxY (PMK1_04316).
  Pyridoxine <=> Pyridoxine phosphate. Pyridoxine + Orthophosphate <=> Pyridoxine phosphate + H2O (R01911, EC 3.1.3.74). Catalysed by sugar-phosphatase / pyridoxal phosphatase: yigL (PMK1_01809).
  Glycine <=> L-2-Amino-3-oxobutanoic acid. Acetyl-CoA + Glycine <=> CoA + L-2-Amino-3-oxobutanoic acid (R00371, EC 2.3.1.29). Catalysed by glycine C-acetyltransferase: kbl (PMK1_01465).
  Glycine <=> L-Threonine. L-Threonine <=> Glycine + Acetaldehyde (R00751, EC 4.1.2.48). Catalysed by threonine aldolase: ltaE (PMK1_03239).
  L-Threonine <=> L-2-Amino-3-oxobutanoic acid. L-Threonine + NAD+ <=> L-2-Amino-3-oxobutanoic acid + NADH + H+ (R01465, EC 1.1.1.103). Catalysed by threonine 3-dehydrogenase: tdh (PMK1_01464).
  Ammonia <=> Hydroxylamine. Ammonia + NAD+ + H2O <=> Hydroxylamine + NADH + H+ (R00143, EC 1.7.99.1). Catalysed by hydroxylamine reductase: hcp (PMK1_03243).
  Carbamoyl phosphate + Oxamate <=> Oxalureate. Carbamoyl phosphate + Oxamate <=> Orthophosphate + Oxalureate (R02937, EC 2.1.3.5). Catalysed by oxamate carbamoyltransferase: atzE (PMK1_04109).
  Pyruvate <=> (S)-Lactate. (S)-Lactate + 2 Ferricytochrome c <=> Pyruvate + 2 Ferrocytochrome c + 2 H+ (R00196, EC 1.1.2.3). Catalysed by L-lactate dehydrogenase (cytochrome): lldD_1 (PMK1_01453), lldD_2 (PMK1_04509).
  Acetate <=> Acetyl adenylate. ATP + Acetate <=> Diphosphate + Acetyl adenylate (R00316, EC 6.2.1.1). Catalysed by acetyl-CoA synthetase: acs.
  Acetyl adenylate <=> Acetyl-CoA. Acetyl adenylate + CoA <=> AMP + Acetyl-CoA (R00236, EC 6.2.1.1). Catalysed by acetyl-CoA synthetase: acs.
  Acetaldehyde <=> Acetate. Acetaldehyde + NADP+ + H2O <=> Acetate + NADPH + H+ (R00711, EC 1.2.1.-). Catalysed by aldehyde dehydrogenase: aldB (PMK1_00466).
  Acetaldehyde <=> Phosphonoacetaldehyde. Phosphonoacetaldehyde + H2O <=> Acetaldehyde + Orthophosphate (R00747, EC 3.11.1.1). Catalysed by phosphonoacetaldehyde hydrolase: phnX (PMK1_01570).
  Methylphosphonate <=> alpha-D-Ribose 1-methylphosphonate 5-triphosphate. ATP + Methylphosphonate <=> alpha-D-Ribose 1-methylphosphonate 5-triphosphate + Adenine (R10185, EC 2.7.8.37). Catalysed by alpha-D-ribose 1-methylphosphonate 5-triphosphate synthase subunit PhnL: phnL (PMK1_01968); alpha-D-ribose 1-methylphosphonate 5-triphosphate synthase subunit PhnI: phnI (PMK1_01971); alpha-D-ribose 1-methylphosphonate 5-triphosphate synthase subunit PhnH: phnH (PMK1_01972); alpha-D-ribose 1-methylphosphonate 5-triphosphate synthase subunit PhnG: phnG (PMK1_01973).

The pathway described above: Metabolic pathways - Klebsiella pneumoniae PMK1
KEGG pathway kpx01100
